Pathway: D-Amino acid metabolism - Bifidobacterium animalis subsp. lactis Bi-07
KEGG pathway bls00470
Organism: Bifidobacterium animalis subsp. lactis Bi-07 (Prokaryotes > Bacteria > Actinomycetota > Bifidobacterium)
Genes are placed on KEGG's reference pathway by orthology. The organism may not use every step.
Class: Metabolism > Metabolism of other amino acids

Reactions:
* L-Alanine <=> D-Alanine (R00401, EC 5.1.1.1). Catalysed by alanine racemase: W91_0608.
* D-Alanine => D-Alanyl-D-alanine. ATP + 2 D-Alanine <=> ADP + Orthophosphate + D-Alanyl-D-alanine (R01150, EC 6.3.2.4). Catalysed by D-alanine-D-alanine ligase: W91_0255.
* D-Glutamate => 5-Oxo-D-proline. D-Glutamate <=> 5-Oxo-D-proline + H2O (R01583, EC 4.2.1.48). Catalysed by D-glutamate cyclase: W91_0141.
* D-Glutamate => UDP-N-acetylmuramoyl-L-alanyl-D-glutamate. ATP + UDP-N-acetylmuramoyl-L-alanine + D-Glutamate <=> ADP + Orthophosphate + UDP-N-acetylmuramoyl-L-alanyl-D-glutamate (R02783, EC 6.3.2.9). Catalysed by UDP-N-acetylmuramoylalanine--D-glutamate ligase: W91_1231.
* L-Glutamate <=> D-Glutamate (R00260, EC 5.1.1.3). Catalysed by glutamate racemase: W91_1295.
* LL-2,6-Diaminoheptanedioate <=> meso-2,6-Diaminoheptanedioate (R02735, EC 5.1.1.7). Catalysed by diaminopimelate epimerase: W91_1294.
* meso-2,6-Diaminoheptanedioate => L-Lysine. meso-2,6-Diaminoheptanedioate <=> L-Lysine + CO2 (R00451, EC 4.1.1.20). Catalysed by diaminopimelate decarboxylase: W91_1448.
